One subsystem of AGORA2 Bacillus cereus BAG2X1 1, a genome-scale metabolic model of Bacillus cereus BAG2X1 1, version 2.01: 15 reactions and 44 genes.

1. 2-Hydroxybutyrate:NAD+ Oxidoreductase, EC 1.1.1.27
   2-Hydroxybutyrate + NAD+ ⇌ 2-Oxobutanoate + H+ + NADH  (cytosol)
   Genes: ICU_RS15170 or WP_000715332.1 or ICU_RS02890 or WP_033657917.1 or WP_000715317.1 or ICU_RS02320
   Rhea 36374; KEGG R01000; MetaNetX MNXR94796

2. 2-Oxobutanoate formate lyase, EC 2.3.1.54
   2-Oxobutanoate + CoA → Formate + Propanoyl-CoA  (cytosol)
   Genes: ICU_RS21445
   MetaNetX MNXR3938

3. 2-Methylcitrate Synthase, EC 2.3.3.5
   H2O + Oxaloacetate + Propanoyl-CoA → 2-methylcitrate(3-) + CoA + H+  (cytosol)
   Genes: ICU_RS13600 or ICU_RS18550
   Rhea 23783; KEGG R00931; MetaNetX MNXR101417

4. 2-methylcitrate dehydratase, EC 4.2.1.79
   2-methylcitrate(3-) → (Z)-but-2-ene-1,2,3-tricarboxylate + H2O  (cytosol)
   Genes: WP_000598137.1 or ICU_RS13595
   MetaNetX MNXR33677

5. 2-Methylisocitrate Dehydratase, EC 4.2.1.99
   (Z)-but-2-ene-1,2,3-tricarboxylate + H2O ⇌ (2S,3R)-3-hydroxybutane-1,2,3-tricarboxylate  (cytosol)
   Genes: ICU_RS08830
   MetaNetX MNXR3548

6. methylisocitrate lyase, EC 4.1.3.30
   (2S,3R)-3-hydroxybutane-1,2,3-tricarboxylate ⇌ Pyruvate + Succinate  (cytosol)
   Genes: ICU_RS13590 or WP_000312641.1
   MetaNetX MNXR3442

7. Malonyl CoA pyruvate carboxytransferase
   Malonyl-CoA + Pyruvate ⇌ Acetyl-CoA + Oxaloacetate  (cytosol)
   Genes: WP_000018841.1 or ICU_RS07580
   MetaNetX MNXR14578

8. S 2 Methyl 3 oxopropanoyl CoA pyruvate carboxyltransferase
   (S)-methylmalonyl-CoA(5-) + Pyruvate ⇌ Oxaloacetate + Propanoyl-CoA  (cytosol)
   Genes: ICU_RS07580 or WP_000018841.1
   MetaNetX MNXR84576

9. Phosphate acetyltransferase, EC 2.3.1.8
   phosphate + Propanoyl-CoA → CoA + Propanoyl phosphate  (cytosol)
   Genes: WP_000067211.1 or ICU_RS00575
   MetaNetX MNXR4501

10. Propionate kinase, EC 2.7.2.1
   ADP + Propanoyl phosphate ⇌ ATP + Propionate  (cytosol)
   Genes: WP_000034586.1 or ICU_RS03970
   MetaNetX MNXR4375

11. Acetate Coenzyme A Ligase (ADP-Forming), EC 6.2.1.13
   ATP + CoA + Propionate → ADP + phosphate + Propanoyl-CoA  (cytosol)
   Genes: unknown gene and ICU_RS03845
   MetaNetX MNXR95221

12. Acetoacetyl Coenzyme A:Acetate Coa-Transferase, EC 6.2.1.16
   Acetoacetate + ATP + CoA → Acetoacetyl-CoA + AMP + Diphosphate  (cytosol)
   Genes: (ICU_RS18635 or ICU_RS04510 or ICU_RS24110 or ICU_RS08765 or ICU_RS19640 or ICU_RS16215 or ICU_RS24105 or WP_000281964.1 or WP_000473360.1 or WP_000541070.1 or ICU_RS24100 or ICU_RS01090 or WP_000414727.1 or WP_000980167.1 or WP_001055195.1) and ICU_RS12840
   Rhea 16120; KEGG R01357; MetaNetX MNXR95136

13. ATP:branched-chain-fatty-acid 1-phosphotransferase
   ATP + H+ + Isobutyrate, 2-Methylpropanoate ⇌ 2-Methylpropanoyl phosphate + ADP  (cytosol)
   Genes: WP_000692463.1 or WP_000448016.1

14. 2-Hydroxybutane-1,2,4-tricarboxylate hydro-lyase
   Homocitrate ⇌ H2O + cis-Homoaconitate (iAF692)  (cytosol)
   Genes: WP_000877689.1
   MetaNetX MNXR3441

15. 3-Oxopropanoate:NADP+ oxidoreductase (decarboxylating, CoA-acetylating)
   CoA + 3-oxopropanoate + NADP+ ⇌ H+ + Malonyl-CoA + NADPH  (cytosol)
   Genes: WP_001290633.1 or WP_000414852.1 or ICU_RS13125 or ICU_RS08035
   MetaNetX MNXR8994

Subsystem: Propanoate metabolism